NceranaeBRL01 (maureencarey/paradigm): Alanine and Aspartate Metabolism
Organism: an organism or community that the file does not name
3 reactions and 2 genes.
The model file names no subsystems; reactions are grouped by the subsystem or pathway that their identifiers have in BiGG, VMH, KEGG or MetaCyc, so a group may be only a fragment of its pathway.

reaction | equation | compartment | EC | gene rule | PMID
E L-alanine-alpha-keto acid aminotransferase | L-Alanine + Oxaloacetate -> L-Aspartate + Pyruvate | cytoplasm | 2.6.1.12 | - | -
Asparagine synthase (glutamine-hydrolysing) | L-Aspartate + ATP + L-Glutamine + H2O -> AMP + L-Asparagine + L-Glutamate + H+ + Diphosphate | cytoplasm | 6.3.5.4 | NCER_100902-t26_1-p1 | -
Asparagine synthetase | L-Aspartate + ATP + Ammonium -> AMP + L-Asparagine + H+ + Diphosphate | cytoplasm | 6.3.5.4, 6.3.1.1 | NCER_100121-t26_1-p1 | -

Genes: NCER_100902-t26_1-p1, NCER_100121-t26_1-p1